One subsystem of Bifidobacterium longum DJO10A (maitevs/proyecto_redes), a genome-scale metabolic model of Bifidobacterium longum DJO10A: 38 reactions and 21 genes.
The model file names no subsystems; reactions are grouped by the subsystem or pathway that their identifiers have in BiGG, VMH, KEGG or MetaCyc, so a group may be only a fragment of its pathway.

- AMP + GTP ⇌ ADP + GDP in the cytosol. Adentylate Kinase (GTP) (EC 2.7.4.10, 2.7.4.4), encoded by 6666666.58915.peg.1789.
- ATP-energy → 3,5-cyclic AMP(1-) + Diphosphate in the cytosol. Adenylate Cyclase (EC 4.6.1.1), encoded by 6666666.58915.peg.1424.
- AMP + ATP-energy ⇌ 2 ADP in the cytosol. Adenylate Kinase (EC 2.7.4.3), encoded by 6666666.58915.peg.1789.
- Adenine + 5-Phospho-alpha-D-ribose 1-diphosphate → AMP + Diphosphate in the cytosol. Adenine Phosphoribosyltransferase (EC 2.4.2.7, 2.4.2.8), encoded by 6666666.58915.peg.481.
- ATP-energy + DGMP ⇌ ADP + DGDP in the cytosol. Deoxyguanylate Kinase (dGMP:ATP) (EC 2.7.4.12, 2.7.4.13, 2.7.4.8), encoded by 6666666.58915.peg.108.
- Guanine + 5-Phospho-alpha-D-ribose 1-diphosphate → GMP + Diphosphate in the cytosol. Guanine Phosphoribosyltransferase (EC 2.4.2.22, 2.4.2.7, 2.4.2.8), encoded by 6666666.58915.peg.1906.
- ATP-energy + GMP ⇌ ADP + GDP in the cytosol. Guanylate Kinase (GMP:ATP) (EC 2.7.4.8), encoded by 6666666.58915.peg.108.
- GMP + H2O → Guanosine + phosphate in the cytosol. 5'-Nucleotidase (GMP) (EC 3.1.3.5), encoded by 6666666.58915.peg.32 or 6666666.58915.peg.56.
- ATP-energy + H+ + Nicotinate-D-ribonucleotide → Deamino-NAD+ + Diphosphate in the cytosol. Nicotinate-Nucleotide Adenylyltransferase (EC 2.7.7.1, 2.7.7.18), encoded by 6666666.58915.peg.817.
- ADP + Reduced thioredoxin → DADP + H2O + Oxidized thioredoxin in the cytosol. Ribonucleoside-Diphosphate Reductase (ADP) (EC 1.17.4.1), encoded by 6666666.58915.peg.1510 and 6666666.58915.peg.1509 and 6666666.58915.peg.1511.
- GDP + Reduced thioredoxin → DGDP + H2O + Oxidized thioredoxin in the cytosol. Ribonucleoside-Diphosphate Reductase (GDP) (EC 1.17.4.1), encoded by 6666666.58915.peg.1510 and 6666666.58915.peg.1509 and 6666666.58915.peg.1511.
- CDP + Reduced thioredoxin → DCDP + H2O + Oxidized thioredoxin in the cytosol. Ribonucleoside-Diphosphate Reductase (CDP) (EC 1.17.4.1), encoded by 6666666.58915.peg.1510 and 6666666.58915.peg.1509 and 6666666.58915.peg.1511.
- Reduced thioredoxin + UDP → DUDP + H2O + Oxidized thioredoxin in the cytosol. Ribonucleoside-Diphosphate Reductase (UDP) (EC 1.17.4.1), encoded by 6666666.58915.peg.1510 and 6666666.58915.peg.1509 and 6666666.58915.peg.1511.
- CMP + H2O → Cytidine + phosphate in the cytosol. 5'-Nucleotidase (CMP) (EC 3.1.3.5, 3.1.3.91), encoded by 6666666.58915.peg.32 or 6666666.58915.peg.56.
- DAMP(2-) + H2O → 2-deoxyadenosine + phosphate in the cytosol. 5'-Nucleotidase (dAMP) (EC 3.1.3.5, 3.1.3.89), encoded by 6666666.58915.peg.32 or 6666666.58915.peg.56.
- AMP + H2O → Adenosine + phosphate in the cytosol. 5'-Nucleotidase (AMP) (EC 3.1.3.5), encoded by 6666666.58915.peg.32 or 6666666.58915.peg.56.
- DGMP + H2O → Deoxyguanosine + phosphate in the cytosol. 5'-Nucleotidase (dGMP) (EC 3.1.3.5, 3.1.3.89), encoded by 6666666.58915.peg.32 or 6666666.58915.peg.56.
- ADPribose + H2O → AMP + 2 H+ + Alpha-D-ribose 5-phosphate in the cytosol. ADPribose Diphosphatase (EC 3.6.1.13), encoded by 6666666.58915.peg.775.
- Cytosine + H+ + H2O → Ammonium + Uracil in the cytosol. Cytosine Deaminase (EC 3.5.4.1), encoded by 6666666.58915.peg.27.
- 5-Phospho-alpha-D-ribose 1-diphosphate + Uracil → Diphosphate + UMP in the cytosol. Uracil phosphoribosyltransferase (EC 2.4.2.9), encoded by 6666666.58915.peg.1642.
- ATP-energy + UMP ⇌ ADP + UDP in the cytosol. UMP Kinase (EC 2.7.4.14, 2.7.4.22, 2.7.4.4), no gene assigned.
- H2O + UMP → phosphate + Uridine in the cytosol. 5'-Nucleotidase (UMP) (EC 3.1.3.5), encoded by 6666666.58915.peg.32 or 6666666.58915.peg.56.
- DCMP + H2O → Deoxycytidine + phosphate in the cytosol. 5'-Nucleotidase (dCMP) (EC 3.1.3.5, 3.1.3.89), encoded by 6666666.58915.peg.32 or 6666666.58915.peg.56.
- ATP-energy + Reduced thioredoxin → DATP + H2O + Oxidized thioredoxin in the cytosol. Ribonucleoside-triphosphate reductase (ATP) (EC 1.17.4.2), encoded by 6666666.58915.peg.1988.
- GTP + Reduced thioredoxin → DGTP + H2O + Oxidized thioredoxin in the cytosol. Ribonucleoside-triphosphate reductase (GTP) (EC 1.17.4.2), encoded by 6666666.58915.peg.1988.
- CTP + Reduced thioredoxin → DCTP + H2O + Oxidized thioredoxin in the cytosol. Ribonucleoside-triphosphate reductase (CTP) (EC 1.17.4.2), encoded by 6666666.58915.peg.1988.
- Reduced thioredoxin + UTP → DUTP + H2O + Oxidized thioredoxin in the cytosol. Ribonucleoside-triphosphate reductase (UTP) (EC 1.17.4.2), encoded by 6666666.58915.peg.1988.
- DUTP + H2O → DUMP + H+ + Diphosphate in the cytosol. DUTP Diphosphatase (EC 3.6.1.-, 3.6.1.23, 3.6.1.9), encoded by 6666666.58915.peg.335.
- DUMP + H2O → Deoxyuridine + phosphate in the cytosol. 5'-Nucleotidase (dUMP) (EC 3.1.3.5, 3.1.3.89), encoded by 6666666.58915.peg.32 or 6666666.58915.peg.56.
- DUMP + 5,10-Methylenetetrahydrofolate → 7,8-Dihydrofolate + DTMP in the cytosol. Thymidylate Synthase (EC 2.1.1.45), encoded by 6666666.58915.peg.1850.
- ATP-energy + DTMP → ADP + DTDP in the cytosol. DTMP Kinase (EC 2.7.4.12, 2.7.4.13, 2.7.4.9), encoded by 6666666.58915.peg.1318.
- DTMP + H2O → phosphate + Thymidine in the cytosol. 5'-Nucleotidase (dTMP) (EC 3.1.3.35, 3.1.3.5, 3.1.3.89), encoded by 6666666.58915.peg.32 or 6666666.58915.peg.56.
- H2O + Inosine → Hypoxanthine + D-ribose in the cytosol. Inosine hydrolase (EC 3.2.2.1, 3.2.2.2, 3.2.2.8), encoded by 6666666.58915.peg.141 or 6666666.58915.peg.1102.
- Hypoxanthine + 5-Phospho-alpha-D-ribose 1-diphosphate → IMP + Diphosphate in the cytosol. Hypoxanthine Phosphoribosyltransferase (Hypoxanthine) (EC 2.4.2.8), encoded by 6666666.58915.peg.1906.
- H2O + IMP → Inosine + phosphate in the cytosol. 5'-Nucleotidase (IMP) (EC 3.1.3.5, 3.1.3.99), encoded by 6666666.58915.peg.32 or 6666666.58915.peg.56.
- H2O + Xanthosine → D-ribose + Xanthine + H+ in the cytosol. Xanthosine hydrolase (EC 3.2.2.1), encoded by 6666666.58915.peg.141 or 6666666.58915.peg.1102.
- 5-Phospho-alpha-D-ribose 1-diphosphate + Xanthine + H+ → Diphosphate + Xanthosine 5-phosphate in the cytosol. Xanthine phosphoribosyltransferase (EC 2.4.2.22, 2.4.2.8), encoded by 6666666.58915.peg.1906 or 6666666.58915.peg.662.
- H2O + Xanthosine 5-phosphate → phosphate + Xanthosine in the cytosol. 5'-Nucleotidase (XMP) (EC 3.1.3.5), encoded by 6666666.58915.peg.32 or 6666666.58915.peg.56.

Genes: 6666666.58915.peg.1789, 6666666.58915.peg.1424, 6666666.58915.peg.141, 6666666.58915.peg.1102, 6666666.58915.peg.481, 6666666.58915.peg.108, 6666666.58915.peg.1318, 6666666.58915.peg.335, 6666666.58915.peg.1906, 6666666.58915.peg.817, 6666666.58915.peg.32, 6666666.58915.peg.56, 6666666.58915.peg.1510, 6666666.58915.peg.1509, 6666666.58915.peg.1511, 6666666.58915.peg.775, 6666666.58915.peg.27, 6666666.58915.peg.1988, 6666666.58915.peg.1850, 6666666.58915.peg.1642, 6666666.58915.peg.662

Subsystem: Nucleotide Salvage Pathway